Cardiolipin Biosynthesis CL(18:1(9Z)/18:0/22:5(7Z,10Z,13Z,16Z,19Z)/20:5(5Z,8Z,11Z,14Z,17Z)) (SMP0292002)

Organism: Mus musculus
Category: Metabolite Pathway / Metabolic

Description
Cardiolipin (CL) is an important component of the inner mitochondrial membrane where it constitutes about 20% of the total lipid composition. It is essential for the optimal function of numerous enzymes that are involved in mitochondrial energy metabolism (Wikipedia). Cardiolipin biosynthesis occurs mainly in the mitochondria, but there also exists an alternative synthesis route for CDP-diacylglycerol that takes place in the endoplasmic reticulum. This second route may supplement this pathway. All membrane-localized enzymes are coloured dark green in the image. First, dihydroxyacetone phosphate (or glycerone phosphate) from glycolysis is used by the cytosolic enzyme glycerol-3-phosphate dehydrogenase [NAD(+)] to synthesize sn-glycerol 3-phosphate. Second, the mitochondrial outer membrane enzyme glycerol-3-phosphate acyltransferase esterifies an acyl-group to the sn-1 position of sn-glycerol 3-phosphate to form 1-acyl-sn-glycerol 3-phosphate (lysophosphatidic acid or LPA). Third, the enzyme 1-acyl-sn-glycerol-3-phosphate acyltransferase converts LPA into phosphatidic acid (PA or 1,2-diacyl-sn-glycerol 3-phosphate) by esterifying an acyl-group to the sn-2 position of the glycerol backbone. PA is then transferred to the inner mitochondrial membrane to continue cardiolipin synthesis. Fourth, magnesium-dependent phosphatidate cytidylyltransferase catalyzes the conversion of PA into CDP-diacylglycerol. Fifth, CDP-diacylglycerol--glycerol-3-phosphate 3-phosphatidyltransferase synthesizes phosphatidylglycerophosphate (PGP). Sixth, phosphatidylglycerophosphatase and protein-tyrosine phosphatase dephosphorylates PGP to form phosphatidylglycerol (PG). Last, cardiolipin synthase catalyzes the synthesis of cardiolipin by transferring a phosphatidyl group from a second CDP-diacylglycerol to PG. It requires a divalent metal cation cofactor.

Proteins
Glycerol-3-phosphate dehydrogenase [NAD(+)], cytoplasmic (Gpd1, P13707); Glycerol-3-phosphate dehydrogenase [NAD(+)], cytoplasmic (Gpd1, Q5DTS5); 1-Acyl-sn-glycerol-3-phosphate acyltransferase epsilon (Agpat5, Q9D1E8); 1-acyl-sn-glycerol-3-phosphate acyltransferase epsilon (Agpat5, Q8CGN6); Phosphatidate cytidylyltransferase 2 (Cds2, Q99L43); Phosphatidate cytidylyltransferase 2 (Cds2, Q6NSU1); CDP-diacylglycerol--glycerol-3-phosphate 3-phosphatidyltransferase, mitochondrial (Pgs1, Q8BHF7); CDP-diacylglycerol--glycerol-3-phosphate 3-phosphatidyltransferase, mitochondrial (Pgs1, Q8R4R7); Phosphatidylglycerophosphatase and protein-tyrosine phosphatase 1 (Ptpmt1, Q66GT5); Phosphatidylglycerophosphatase and protein-tyrosine phosphatase 1 (Ptpmt1, Q9D622); Glycerol-3-phosphate acyltransferase; Cardiolipin synthase

Genes in the diagram
Gpam, Crls1

Metabolites
CDP-DG(18:1(9Z)/18:0); Coenzyme A; Cytidine monophosphate; Cytidine triphosphate; Dihydroxyacetone phosphate; Glycerol 3-phosphate; Hydrogen Ion; LysoPA(18:1(9Z)/0:0); NAD; NADH; Oleoyl-CoA; PA(18:1(9Z)/18:0); PG(16:0/16:0); PGP(18:1(9Z)/18:0); Phosphate; Pyrophosphate; Stearoyl-CoA; Water

Reactions among these elements
1. Dihydroxyacetone phosphate + NADH => Glycerol 3-phosphate + NAD; catalyst: Glycerol-3-phosphate dehydrogenase [NAD(+)], cytoplasmic (Gpd1)
2. Oleoyl-CoA + Glycerol 3-phosphate => Coenzyme A + LysoPA(18:1(9Z)/0:0); catalyst: Glycerol-3-phosphate acyltransferase (Gpam), glycerol-3-phosphate acyltransferase
3. LysoPA(18:1(9Z)/0:0) + Stearoyl-CoA => PA(18:1(9Z)/18:0) + Coenzyme A; catalyst: 1-Acyl-sn-glycerol-3-phosphate acyltransferase epsilon (Agpat5)
4. Cytidine triphosphate + PA(18:1(9Z)/18:0) => Pyrophosphate + CDP-DG(18:1(9Z)/18:0); catalyst: Phosphatidate cytidylyltransferase 2 (Cds2)
5. CDP-DG(18:1(9Z)/18:0) + Glycerol 3-phosphate => PGP(18:1(9Z)/18:0) + Cytidine monophosphate; catalyst: CDP-diacylglycerol--glycerol-3-phosphate 3-phosphatidyltransferase, mitochondrial (Pgs1)

References
PMID 3027100, PMID 3755721, PMID 3015943, PMID 1721057, PMID 16682971, PMID 16141072